One subsystem of Bradyrhizobium japonicum USDA 110 SEED model (ModelSEED/ProjectNotebooks), a genome-scale metabolic model of Bradyrhizobium diazoefficiens USDA 110: 21 reactions and 25 genes.

- NAD + 5-Methyltetrahydrofolate <-> NADH + H+ + 5-10-Methylenetetrahydrofolate in the cytosol. 5-methyltetrahydrofolate:NAD+ oxidoreductase (EC 1.5.1.20), encoded by peg.1419.
- NADP + 5-Methyltetrahydrofolate <-> NADPH + H+ + 5-10-Methylenetetrahydrofolate in the cytosol. 5-methyltetrahydrofolate:NADP+ oxidoreductase (EC 1.5.1.20), encoded by peg.1419.
- NADP + L-Homoserine <-> NADPH + H+ + L-Aspartate4-semialdehyde in the cytosol. L-Homoserine:NADP+ oxidoreductase (EC 1.1.1.3), encoded by peg.4362.
- Acetyl-CoA + L-Serine -> CoA + O-Acetyl-L-serine in the cytosol. serine O-acetyltransferase (EC 2.3.1.30), encoded by peg.5586 or peg.7158.
- H2S + O-Acetyl-L-serine -> Acetate + H+ + L-Cysteine in the cytosol. O3-Acetyl-L-serine acetate-lyase (adding hydrogen sulfide) (EC 2.5.1.47), encoded by peg.236 or peg.4682.
- H2S2O3 + O-Acetyl-L-homoserine + trdrd <-> Acetate + Sulfite + Homocysteine + trdox in the cytosol. O-Acetyl-L-homoserine acetate-lyase (adding methanethiol) (EC 2.5.1.49), encoded by peg.1105 or peg.1235 or peg.245 or peg.4967 or peg.6281.
- L-Cysteine + O-Acetyl-L-homoserine <-> Acetate + H+ + Cystathionine in the cytosol. O-Acetyl-L-homoserine succinate-lyase (adding cysteine) (EC 2.5.1.49), encoded by peg.5911.
- H2S2O3 + O-Acetyl-L-serine + trdrd <-> Acetate + Sulfite + L-Cysteine + trdox in the cytosol. cysteine synthase (Thiosulfate) (EC 4.2.99.8), encoded by peg.236 or peg.4682.
- Succinate + H+ + Cystathionine <-> L-Cysteine + O-Succinyl-L-homoserine in the cytosol. O-Succinyl-L-homoserine succinate-lyase (adding cysteine) (EC 2.5.1.48), encoded by peg.5911.
- H2O + O-Succinyl-L-homoserine -> NH3 + Succinate + H+ + 2-Oxobutyrate in the cytosol. O-Succinyl-L-homoserine succinate-lyase (adding cysteine) (EC 2.5.1.48), encoded by peg.5911.
- H2S + O-Succinyl-L-homoserine <-> Succinate + H+ + Homocysteine in the cytosol. O-Succinyl-L-homoserine succinate-lyase (adding cysteine) (EC 2.5.1.48), encoded by peg.1235 or peg.245 or peg.4967 or peg.6281.
- Homocysteine + 5-Methyltetrahydropteroyltri-L-glutamate <-> L-Methionine + Tetrahydropteroyltri-L-glutamate in the cytosol. 5-Methyltetrahydropteroyltri-L-glutamate:L-homocysteine (EC 2.1.1.14), encoded by peg.2068.
- H2O + ATP + L-Methionine -> Phosphate + PPi + S-Adenosyl-L-methionine in the cytosol. ATP:L-methione S-adenosyltransferase (EC 2.5.1.6), encoded by peg.5945 or peg.7989.
- Homocysteine + 5-Methyltetrahydrofolate <-> L-Methionine + Tetrahydrofolate in the cytosol. 5-Methyltetrahydrofolate:L-homocysteine S-methyltransferase (EC 2.1.1.13), encoded by peg.1418.
- H2O + S-Adenosyl-homocysteine <-> Homocysteine + Adenosine in the cytosol. S-Adenosyl-L-homocysteine hydrolase (EC 3.3.1.1), encoded by peg.5944.
- H2O + Cystathionine -> NH3 + Pyruvate + Homocysteine in the cytosol. Cystathionine L-homocysteine-lyase (deaminating) (EC 4.4.1.8), encoded by peg.4445.
- ATP + L-Homoserine <-> ADP + O-Phospho-L-homoserine in the cytosol. ATP:L-homoserine O-phosphotransferase (EC 2.7.1.39), encoded by peg.1315.
- H2O + S-Adenosyl-homocysteine <-> Adenine + S-Ribosylhomocysteine in the cytosol. S-Adenosyl-L-homocysteine homocysteinylribohydrolase (EC 3.2.2.9), encoded by peg.3005.
- Acetyl-CoA + L-Homoserine -> CoA + O-Acetyl-L-homoserine in the cytosol. Acetyl-CoA:L-homoserine O-acetyltransferase (EC 2.3.1.31), encoded by peg.1399 or peg.6677 or peg.7862.
- H2S + O-Acetyl-L-homoserine -> Acetate + H+ + Homocysteine in the cytosol. O-Acetyl-L-homoserine acetate-lyase (adding methanethiol) (EC 2.5.1.49), encoded by peg.1105 or peg.1235 or peg.245 or peg.4967 or peg.6281.
- Succinyl-CoA + L-Homoserine -> CoA + O-Succinyl-L-homoserine in the cytosol. Succinyl-CoA:L-homoserine O-succinyltransferase (EC 2.3.1.46), encoded by peg.244 or peg.6280.

Genes: peg.1105, peg.1235, peg.245, peg.4967, peg.6281, peg.1419, peg.2068, peg.4362, peg.5911, peg.5586, peg.7158, peg.236, peg.4682, peg.1315, peg.4445, peg.3005, peg.1399, peg.6677, peg.7862, peg.5945, peg.7989, peg.5944, peg.1418, peg.244, peg.6280

Subsystem: Methionine Biosynthesis